Sulfur relay system - Bacillus thuringiensis HD1011
KEGG pathway btw04122
Organism: Bacillus thuringiensis HD1011 (Prokaryotes > Bacteria > Bacilli > Bacillus)
The steps and any description are KEGG's general ones. This genome's genes are matched to them by orthology.
Class: Genetic Information Processing > Folding, sorting and degradation

## Interactions and regulation (reference wiring, genes placed by orthology)
dndA group (dndA, BF38_151 [iscS], BF38_184 [iscS], BF38_410 [iscS]) activates BF38_2794 [TST].
dndA group activates BF38_2035 [tusA].
moaD binds BF38_3353 [moeB]/BF38_4741 [moeB]/BF38_486 [moeB].
moaD activates BF38_3355 [MOCS2B]/BF38_4739 [MOCS2B]/BF38_482 [MOCS2B].
dndA group activates BF38_3353 [moeB]/BF38_4741 [moeB]/BF38_486 [moeB].
dndA group activates thiI.
thiI binds thiF.
thiS activates thiF.

## Genes
BF38_151: beta-eliminating lyase family protein [K04487; EC 2.8.1.7]
BF38_184: beta-eliminating lyase family protein [K04487; EC 2.8.1.7]
dndA (BF38_2173): cysteine desulfurase DndA [K04487; EC 2.8.1.7]
BF38_410: beta-eliminating lyase family protein [K04487; EC 2.8.1.7]
BF38_2794: rhodanese-like domain protein [K01011; EC 2.8.1.1, 2.8.1.2]
BF38_2035: sulfurtransferase TusA family protein [K04085; EC 2.8.1.-]
trmU (BF38_150): tRNA (5-methylaminomethyl-2-thiouridylate)-methyltransferase [K00566; EC 2.8.1.13]
BF38_3355: moaE family protein [K03635; EC 2.8.1.12]
BF38_4739: moaE family protein [K03635; EC 2.8.1.12]
BF38_482: moaE family protein [K03635; EC 2.8.1.12]
moaA (BF38_3352): molybdenum cofactor biosynthesis protein A [K03639; EC 4.1.99.22]
moaA (BF38_4743): molybdenum cofactor biosynthesis protein A [K03639; EC 4.1.99.22]
moaA (BF38_487): molybdenum cofactor biosynthesis protein A [K03639; EC 4.1.99.22]
moaD (BF38_3356): molybdopterin converting factor, subunit 1 [K03636]
moaD (BF38_4738): molybdopterin converting factor, subunit 1 [K03636]
moaD (BF38_481): molybdopterin converting factor, subunit 1 [K03636]
BF38_3353: thiF family protein [K21029; EC 2.7.7.80]
BF38_4741: thiF family protein [K21029; EC 2.7.7.80]
BF38_486: thiF family protein [K21029; EC 2.7.7.80]
moaC (BF38_485): molybdenum cofactor biosynthesis protein C [K03637; EC 4.6.1.17]
moaB (BF38_523): molybdenum cofactor biosynthesis protein B [K03638; EC 2.7.7.75]
thiI (BF38_409): tRNA sulfurtransferase ThiI [K03151; EC 2.8.1.4]
thiS (BF38_1998): thiamine biosynthesis protein ThiS [K03154]
thiF (BF38_2000): thiazole biosynthesis adenylyltransferase ThiF [K03148; EC 2.7.7.73]
